One subsystem of iPfu, Genome-scale metabolic model of Pyrococcus furiosus Strain DSM 3638 (zhanglab/GEM-iPfu), a genome-scale metabolic model of an organism or community that the file does not name: 11 reactions and 5 genes.

- H2O + GTP <-> Formate (For) + 7,8-Dihydroneopterin 3'-triphosphate (H2NTP) in the cytosol. GTP cyclohydrolase IV (GCYH) (EC 3.5.4.16), encoded by PF1832. PMID 22931285, 17032654.
- H2O + 7,8-Dihydroneopterin 3'-triphosphate (H2NTP) -> Acetaldehyde + Inorganic triphosphate + 6-Carboxy-5,6,7,8-tetrahydropterin in the cytosol. 7,8-dihydroneopterin 3-triphosphate acetaldehyde-lyase (6-carboxy-5,6,7,8-tetrahydropterin and triphosphate-forming) (EC 4.1.2.50), encoded by PF0219.
- 7,8-Dihydroneopterin 3'-triphosphate (H2NTP) <-> 6-Hydroxymethyl-7,8-dihydropterin (6-HMD) + Glycolaldehyde triphosphate in the cytosol. 6-pyruvoyl tetrahydropterin synthase (PTPS-III) (EC 4.1.2.60), encoded by PF1278. PMID 22931285, 19395485. "The reference (pmid:22931285) assumed that most Thermococcales use a PTPS-III dependent bypass and provided the reference gene of Pfu. The PTPS-III reaction is R11719 (pmid:19395485)."
- ATP + 6-Hydroxymethyl-7,8-dihydropterin (6-HMD) <-> AMP + 6-Hydroxymethyl-7,8-dihydropterin diphosphate (6-HMDP) in the cytosol. ATP:2-amino-4-hydroxy-6-hydroxymethyl-7,8-dihydropteridine 6-pyrophosphotransferase (EC 2.7.6.3), encoded by PF0930.
- L-Glutamine (Gln-L) + Chorismate -> L-Glutamic acid (Glu-L) + 4-Amino-4-deoxychorismate (ADC) in the cytosol. chorismate:L-glutamine aminotransferase (EC 2.6.1.85), no gene assigned. "two-step reaction (see R00256 + R05552); fill the gap from chorismate (C00251) to produce 4-Aminobenzoate (C00568), which is a precursor for folate biosynthesis."
- ATP + NADPH + L-Glutamic acid (Glu-L) + Proton (H+) + 7,8-Dihydropteroate (DHP) -> NADP + ADP + Phosphate + 5,6,7,8-Tetrahydrofolate (THF) in the cytosol. gapfilling reaction of biosynthesis of Terahydrofolate (THF), no gene assigned. PMID 22536150, 15554970. "The reference (pimd:15554970) show the pathway to produce THF in Archaea using NADPH as cofactor. This gapfilling reaction is based on this pathway."
- 4-Amino-4-deoxychorismate (ADC) -> Pyruvate (Pyr) + 4-Aminobenzoate (4ABZ) in the cytosol. 4-amino-4-deoxychorismate pyruvate-lyase (EC 4.1.3.38), no gene assigned. "fill the gap from chorismate (C00251) to produce 4-Aminobenzoate (C00568), which is a precursor for folate biosynthesis."
- 5-Phospho-alpha-D-ribose 1-diphosphate (PRPP) + 4-Aminobenzoate (4ABZ) -> CO2 + Diphosphate + 4-(B-D-ribofuranosyl)aminobenzene 5'-phosphate in the cytosol. 4-(beta-D-ribofuranosyl)aminobenzene 5'-phosphate synthase (RFA-P synthase) (EC 2.4.2.54), encoded by PF0903. PMID 21634403, 15262968. "The enzyme is involved in biosynthesis of tetrahydromethanopterin in archaea. It was initially thought to use 4-aminobenzoate (as R11102) as a substrate, but was later shown to utilize 4-hydroxybenzoate (as R10337) [pmid:21634403]. The reference gene is MJ_1427 from Methanocaldococcus jannaschii with 0.305 identity to PF0903."
- 5-Phospho-alpha-D-ribose 1-diphosphate (PRPP) + 4-Hydroxybenzoate (4HBZ) -> CO2 + Diphosphate + 4-(beta-D-Ribofuranosyl)phenol 5'-phosphate in the cytosol. 4-(beta-D-ribofuranosyl)aminobenzene 5'-phosphate synthase (RFA-P synthase) (EC 2.4.2.54), encoded by PF0903. PMID 21634403, 15262968. "The enzyme is involved in biosynthesis of tetrahydromethanopterin in archaea. It was initially thought to use 4-aminobenzoate (as R11102) as a substrate, but was later shown to utilize 4-hydroxybenzoate (as R10337) [pmid:21634403]. The reference gene is MJ_1427 from Methanocaldococcus jannaschii with 0.305 identity to PF0903."
- 10-Formyltetrahydrofolate <-> Folinic acid in the cytosol. non-enzymatic isomerizing of 10-Formyl-THF and 5-Fomyl-THF, no gene assigned.
Boundary reactions, cytosol, leaves the system: Glycolaldehyde triphosphate.

Genes: PF1832, PF0930, PF0219, PF0903, PF1278

Subsystem: "Folate biosynthesis"